# Quorum sensing - Paenibacillus sp. FSL R5-0912
KEGG pathway paeq02024
Organism: Paenibacillus sp. FSL R5-0912 (Prokaryotes > Bacteria > Bacilli > Paenibacillus)
Projected from a reference pathway through KEGG orthologs, so not all of it need apply to this organism.
Class: Cellular Processes > Cellular community - prokaryotes

[Interactions and regulation (reference wiring, genes placed by orthology)]
- R50912_06545 [luxS] is linked to R-THMF (relation type not given).
- R50912_00580 [spo0F] activates R50912_22710 [spo0A] by phosphorylation.
- R50912_26895 [spo0B] activates R50912_22710 [spo0A] by phosphorylation.
- R50912_33500 [nisK] activates R50912_28415 [nisR]/R50912_30110 [nisR]/R50912_33495 [nisR] by phosphorylation.
- R50912_28415 [nisR]/R50912_30110 [nisR]/R50912_33495 [nisR] induces expression of R50912_33500 [nisK], R50912_28415 [nisR]/R50912_30110 [nisR]/R50912_33495 [nisR], R50912_33480 [nisF], R50912_33485 [nisE] and R50912_33490 [nisG].

[Genes]
- R50912_06545: S-ribosylhomocysteinase [K07173; EC 4.4.1.21]
- R50912_15140: RNA chaperone Hfq [K03666]
- R50912_19085: RNA-binding protein Hfq [K03666]
- R50912_08990: hypothetical protein [K01657; EC 4.1.3.27]
- R50912_21885: anthranilate synthase [K01657; EC 4.1.3.27]
- R50912_08995: anthranilate synthase subunit II [K01658; EC 4.1.3.27]
- R50912_27305: hypothetical protein [K12990; EC 2.4.1.-]
- R50912_16940: XRE family transcriptional regulator [K07667]
- R50912_01755: ABC transporter substrate-binding protein [K02055]
- R50912_04460: spermidine/putrescine ABC transporter substrate-binding protein [K02055]
- R50912_01765: ABC transporter permease [K02053]
- R50912_04475: spermidine/putrescine ABC transporter ATP-binding protein [K02053]
- R50912_01760: ABC transporter permease [K02054]
- R50912_04470: spermidine/putrescine ABC transporter permease [K02054]
- R50912_01770: ABC transporter ATP-binding protein [K02052]
- R50912_04480: spermidine/putrescine ABC transporter ATP-binding protein [K02052]
- R50912_06170: ethanolamine utilization protein EutJ [K01999]
- R50912_06150: ABC transporter permease [K01997]
- R50912_06155: ABC transporter [K01998]
- livG (R50912_06160): leucine/isoleucine/valine transporter ATP-binding subunit [K01995]
- R50912_06165: amino acid ABC transporter ATPase [K01996]
- R50912_01065: pectate lyase [K01728; EC 4.2.2.2]
- R50912_11770: hypothetical protein [K20276]
- R50912_17405: hypothetical protein [K20276]
- R50912_23215: Crp/Fnr family transcriptional regulator [K10914]
- R50912_05160: glycosyl hydrolase [K01218; EC 3.2.1.78]
- R50912_20385: beta-mannosidase [K01218; EC 3.2.1.78]
- R50912_25020: glycosyl hydrolase [K01218; EC 3.2.1.78]
- R50912_16160: GTP cyclohydrolase [K01497; EC 3.5.4.25]
- R50912_22220: 5-amino-6-(5-phosphoribosylamino)uracil reductase [K11752; EC 3.5.4.26, 1.1.1.193]
- R50912_16820: membrane protein [K09936]
- R50912_16825: membrane protein [K09936]
- R50912_12610: hypothetical protein [K07813]
- R50912_14365: hypothetical protein [K07813]
- R50912_16910: hypothetical protein [K15580]
- R50912_25530: peptide-binding protein [K15580]
- R50912_25525: peptide ABC transporter permease [K15581]
- R50912_25520: diguanylate cyclase [K15582]
- R50912_15480: peptide ABC transporter ATP-binding protein [K15583]
- R50912_25515: peptide ABC transporter ATP-binding protein [K15583]
- R50912_25510: peptide ABC transporter ATP-binding protein [K10823]
- R50912_01580: peptide ABC transporter substrate-binding protein [K02035]
- R50912_04110: peptide ABC transporter substrate-binding protein [K02035]
- R50912_05215: peptide ABC transporter substrate-binding protein [K02035]
- R50912_17015: peptide ABC transporter substrate-binding protein [K02035]
- R50912_22450: peptide ABC transporter substrate-binding protein [K02035]
- R50912_22490: peptide ABC transporter substrate-binding protein [K02035]
- R50912_24330: nickel ABC transporter substrate-binding protein [K02035]
- R50912_34045: peptide ABC transporter substrate-binding protein [K02035]
- R50912_01585: peptide permease [K02033]
- R50912_04115: diguanylate cyclase [K02033]
- R50912_05220: peptide ABC transporter permease [K02033]
- R50912_17020: peptide ABC transporter permease [K02033]
- R50912_22445: ABC transporter permease [K02033]
- R50912_22500: peptide ABC transporter permease [K02033]
- R50912_24350: nickel transporter permease NikB [K02033]
- R50912_01590: peptide ABC transporter permease [K02034]
- R50912_04120: peptide ABC transporter permease [K02034]
- R50912_05225: peptide ABC transporter permease [K02034]
- R50912_17025: nickel ABC transporter permease [K02034]
- R50912_22440: peptide ABC transporter permease [K02034]
- R50912_22495: peptide ABC transporter permease [K02034]
- R50912_01595: peptide ABC transporter ATP-binding protein [K02031]
- R50912_04125: peptide ABC transporter ATP-binding protein [K02031]
- R50912_05205: peptide ABC transporter ATP-binding protein [K02031]
- R50912_17030: peptide ABC transporter ATPase [K02031]
- R50912_22435: peptide ABC transporter ATP-binding protein [K02031]
- R50912_22480: peptide ABC transporter ATP-binding protein [K02031]
- R50912_01600: peptide ABC transporter substrate-binding protein [K02032]
- R50912_04130: peptide ABC transporter substrate-binding protein [K02032]
- R50912_05210: peptide ABC transporter ATPase [K02032]
- R50912_17035: ABC transporter [K02032]
- R50912_22430: peptide ABC transporter substrate-binding protein [K02032]
- R50912_22475: peptide ABC transporter substrate-binding protein [K02032]
- R50912_26535: hypothetical protein [K03217]
- R50912_34155: membrane protein [K03217]
- R50912_30895: preprotein translocase subunit SecE [K03073]
- R50912_00920: preprotein translocase subunit SecG [K03075]
- R50912_30700: preprotein translocase subunit SecY [K03076]
- R50912_26440: preprotein translocase subunit YajC [K03210]
- secA (R50912_31485): preprotein translocase subunit SecA [K03070; EC 7.4.2.8]
- R50912_16030: cell division protein FtsY [K03110]
- R50912_20195: signal recognition particle [K03106; EC 3.6.5.4]
- R50912_31585: chemotaxis protein CheY [K07692]
- R50912_00580: CheY-like receiver [K02490]
- R50912_26895: hypothetical protein [K06375; EC 2.7.-.-]
- R50912_22710: chemotaxis protein CheY [K07699]
- R50912_33500: histidine kinase [K20487; EC 2.7.13.3]
- R50912_28415: regulatory protein [K20488]
- R50912_30110: regulatory protein [K20488]
- R50912_33495: multidrug ABC transporter [K20488]
- R50912_33480: lantibiotic ABC transporter ATP-binding protein [K20490]
- R50912_33485: lantibiotic ABC transporter permease [K20491]
- R50912_33490: hypothetical protein [K20492]
- R50912_20545: cellulose-binding protein
